EMBL GEMs Serratia liquefaciens ATCC 27592: Transport, Outer Membrane Porin (part 1 of 2)
Organism: Serratia liquefaciens ATCC 27592
255 reactions and 12 genes.
The model file names no subsystems; reactions are grouped by the subsystem or pathway that their identifiers have in BiGG, VMH, KEGG or MetaCyc, so a group may be only a fragment of its pathway.

1. (R)-Propane-1,2-diol transport via diffusion (extracellular to periplasm) (12PPDRtex)
   (R)-Propane-1,2-diol [extracellular space] ⇌ (R)-Propane-1,2-diol [periplasm]
   Genes: ompC or ompC or M495_RS14385 or ompC

2. (S)-Propane-1,2-diol transport via diffusion (extracellular to periplasm) (12PPDStex)
   (S)-Propane-1,2-diol [extracellular space] ⇌ (S)-Propane-1,2-diol [periplasm]
   Genes: ompC or ompC or M495_RS14385 or ompC

3. 23cAMP transport via diffusion (extracellular to periplasm) (23CAMPtex)
   2',3'-Cyclic AMP [extracellular space] ⇌ 2',3'-Cyclic AMP [periplasm]
   Genes: ompC or ompC or M495_RS14385 or ompC

4. 23cCMP transport via diffusion (extracellular to periplasm) (23CCMPtex)
   2',3'-Cyclic CMP [extracellular space] ⇌ 2',3'-Cyclic CMP [periplasm]
   Genes: ompC or ompC or M495_RS14385 or ompC

5. 23cGMP transport via diffusion (extracellular to periplasm) (23CGMPtex)
   2',3'-Cyclic GMP [extracellular space] ⇌ 2',3'-Cyclic GMP [periplasm]
   Genes: ompC or ompC or M495_RS14385 or ompC

6. 23cUMP transport via diffusion (extracellular to periplasm) (23CUMPtex)
   2',3'-Cyclic UMP [extracellular space] ⇌ 2',3'-Cyclic UMP [periplasm]
   Genes: ompC or ompC or M495_RS14385 or ompC

7. D Glycerate 2 phosphate transport via diffusion extracellular to periplasm (2PGtex)
   D-Glycerate 2-phosphate [extracellular space] ⇌ D-Glycerate 2-phosphate [periplasm]
   Genes: mak or ompC or M495_RS14385 or ompC

8. Dihydroxyphenylacetaldehyde transport via diffusion (extracellular to periplasm) (34dhpactex)
   3,4-Dihydroxyphenylacetaldehyde [extracellular space] ⇌ 3,4-Dihydroxyphenylacetaldehyde [periplasm]
   Genes: ompC or ompC or M495_RS14385 or ompC

9. 3AMP transport via diffusion (extracellular to periplasm) (3AMPtex)
   3'-AMP [extracellular space] ⇌ 3'-AMP [periplasm]
   Genes: ompC or ompC or M495_RS14385 or ompC

10. 3CMP transport via diffusion (extracellular to periplasm) (3CMPtex)
   3'-cmp [extracellular space] ⇌ 3'-cmp [periplasm]
   Genes: ompC or ompC or M495_RS14385 or ompC

11. 3GMP transport via diffusion (extracellular to periplasm) (3GMPtex)
   3'-GMP [extracellular space] ⇌ 3'-GMP [periplasm]
   Genes: ompC or ompC or M495_RS14385 or ompC

12. 3 hydroxyphenylacetic acid transport via diffusion extracellular to periplasm (3hoxpactex)
   3 Hydroxyphenylacetic acid [extracellular space] ⇌ 3 Hydroxyphenylacetic acid [periplasm]
   Genes: mak or ompC or ompC or M495_RS10995 or M495_RS14385 or ompC

13. 3-hydroxypropionate transport via diffusion (extracellular to periplasm) (3HPPtex)
   3-Hydroxypropanoate [extracellular space] ⇌ 3-Hydroxypropanoate [periplasm]
   Genes: ompC or ompC or M495_RS14385 or ompC

14. LalaDgluMdap (tripeptide) transport via diffusion (extracellular to periplasm) (3PEPTtex)
   L-alanine-D-glutamate-meso-2,6-diaminoheptanedioate [extracellular space] ⇌ L-alanine-D-glutamate-meso-2,6-diaminoheptanedioate [periplasm]
   Genes: ompC or ompC or M495_RS14385 or ompC

15. 3UMP transport via diffusion (extracellular to periplasm) (3UMPtex)
   3'-UMP [extracellular space] ⇌ 3'-UMP [periplasm]
   Genes: ompC or ompC or M495_RS14385 or ompC

16. 4-hydroxyphenylacetaldehyde transport via diffusion (extracellular to periplasm) (4HOXPACDtex)
   4-Hydroxyphenylacetaldehyde [extracellular space] ⇌ 4-Hydroxyphenylacetaldehyde [periplasm]
   Genes: ompC or ompC or M495_RS14385 or ompC

17. LalaDgluMdapDala (pentapeptide) transport via diffusion (extracellular to periplasm) (4PEPTtex)
   L-alanine-D-glutamate-meso-2,6-diaminoheptanedioate-D-alanine [extracellular space] ⇌ L-alanine-D-glutamate-meso-2,6-diaminoheptanedioate-D-alanine [periplasm]
   Genes: ompC or ompC or M495_RS14385 or ompC

18. 5-Dehydro-D-gluconate transport via diffusion (extracellular to periplasm) (5DGLCNtex)
   5-Dehydro-D-gluconate [extracellular space] ⇌ 5-Dehydro-D-gluconate [periplasm]
   Genes: ompC or ompC or M495_RS14385 or ompC

19. 4-aminobutyrate transport via diffusion (extracellular to periplasm) (ABUTtex)
   4-Aminobutanoate [extracellular space] ⇌ 4-Aminobutanoate [periplasm]
   Genes: ompC or ompC or M495_RS14385 or ompC

20. Acetoacetate transport via diffusion (extracellular to periplasm) (ACACtex)
   Acetoacetate [extracellular space] ⇌ Acetoacetate [periplasm]
   Genes: ompC or ompC or M495_RS14385 or ompC

21. Acetaldehyde transport via diffusion (extracellular to periplasm) (ACALDtex)
   Acetaldehyde [extracellular space] ⇌ Acetaldehyde [periplasm]
   Genes: ompC or ompC or M495_RS14385 or ompC

22. N-acetyl-D-galactosamine 1-phosphate transport via diffusion (extracellular to periplasm) (ACGAL1Ptex)
   N-Acetyl-D-galactosamine 1-phosphate [extracellular space] ⇌ N-Acetyl-D-galactosamine 1-phosphate [periplasm]
   Genes: ompC or ompC or M495_RS14385 or ompC

23. N-acetyl-D-glucosamine 1-phosphate transport via diffusion (extracellular to periplasm) (ACGAM1Ptex)
   N-Acetyl-D-glucosamine 1-phosphate [extracellular space] ⇌ N-Acetyl-D-glucosamine 1-phosphate [periplasm]
   Genes: ompC or ompC or M495_RS14385 or ompC

24. N-Acetyl-D-glucosamine transport via diffusion (extracellular to periplasm) (ACGAtex)
   N-Acetyl-D-glucosamine [extracellular space] ⇌ N-Acetyl-D-glucosamine [periplasm]
   Genes: ompC or ompC or M495_RS14385 or ompC

25. N-acetyl-D-mannosamine transport via diffusion (extracellular to periplasm) (ACMANAtex)
   N-Acetyl-D-mannosamine [extracellular space] ⇌ N-Acetyl-D-mannosamine [periplasm]
   Genes: ompC or ompC or M495_RS14385 or ompC

26. N-acetylmuramate transport via diffusion (extracellular to periplasm) (ACMUMtex)
   N-Acetylmuramate [extracellular space] → N-Acetylmuramate [periplasm]
   Genes: ompC or ompC or M495_RS14385 or ompC

27. Cisaconitat transport via diffusion extracellular to periplasm (ACONCtex)
   Cis-Aconitate [extracellular space] ⇌ Cis-Aconitate [periplasm]
   Genes: mak or ompC or M495_RS14385 or ompC

28. O-Acetyl-L-serine transport via diffusion (extracellular to periplasm) (ACSERtex)
   O-Acetyl-L-serine [extracellular space] ⇌ O-Acetyl-L-serine [periplasm]
   Genes: ompC or ompC or M495_RS14385 or ompC

29. Acetate transport via diffusion (extracellular to periplasm) (ACtex)
   Acetate [extracellular space] ⇌ Acetate [periplasm]
   Genes: M495_RS00145 or M495_RS02695 or ompC or ompC or M495_RS14385 or ompC

30. Adenine transport via diffusion (extracellular to periplasm) (ADEtex)
   Adenine [extracellular space] ⇌ Adenine [periplasm]
   Genes: ompC or ompC or M495_RS14385 or ompC

31. Agmatine transport via diffusion (extracellular to periplasm) (AGMtex)
   Agmatine [extracellular space] ⇌ Agmatine [periplasm]
   Genes: ompC or ompC or M495_RS14385 or ompC

32. Alpha-ketoglutarate transport via diffusion (extracellular to periplasm) (AKGtex)
   2-Oxoglutarate [extracellular space] ⇌ 2-Oxoglutarate [periplasm]
   Genes: ompC or ompC or M495_RS14385 or ompC

33. D-alanyl-D-alanine (DalaDala) transport via diffusion (extracellular to periplasm) (ALAALAtex)
   D-Alanyl-D-alanine [extracellular space] ⇌ D-Alanyl-D-alanine [periplasm]
   Genes: ompC or ompC or M495_RS14385 or ompC

34. L-alanine transport via diffusion (extracellular to periplasm) (ALAtex)
   L-Alanine [extracellular space] ⇌ L-Alanine [periplasm]
   Genes: ompC or ompC or M495_RS14385 or ompC

35. Allantoin transport via diffusion (extracellular to periplasm) (ALLTNtex)
   Allantoin [extracellular space] ⇌ Allantoin [periplasm]
   Genes: ompC or ompC or M495_RS14385 or ompC

36. AMP transport via diffusion (extracellular to periplasm) (AMPtex)
   AMP [extracellular space] ⇌ AMP [periplasm]
   Genes: ompC or ompC or M495_RS14385 or ompC

37. GlcNAc-anhMurNAc transport via diffusion (extracellular to periplasm) (ANHGMtex)
   N-Acetyl-D-glucosamine(anhydrous)N-Acetylmuramic acid [extracellular space] ⇌ N-Acetyl-D-glucosamine(anhydrous)N-Acetylmuramic acid [periplasm]
   Genes: ompC or ompC or M495_RS14385 or ompC

38. L-arabinose transport via diffusion (extracellular to periplasm) (ARBtex)
   L-Arabinose [extracellular space] ⇌ L-Arabinose [periplasm]
   Genes: ompC or ompC or M495_RS14385 or ompC

39. Arbutin transport via diffusion (extracellular to periplasm) (ARBTtex)
   Arbutin [extracellular space] → Arbutin [periplasm]
   Genes: ompC or ompC or M495_RS14385 or ompC

40. L-arginine transport via diffusion (extracellular to periplasm) (ARGtex)
   L-Arginine [extracellular space] ⇌ L-Arginine [periplasm]
   Genes: ompC or ompC or M495_RS14385 or ompC

41. L-asparagine transport via diffusion (extracellular to periplasm) (ASNtex)
   L-Asparagine [extracellular space] ⇌ L-Asparagine [periplasm]
   Genes: ompC or ompC or M495_RS14385 or ompC

42. Arsenite transport via diffusion (extracellular to periplasm) (ASO3tex)
   Arsenite [extracellular space] ⇌ Arsenite [periplasm]
   Genes: ompC or ompC or M495_RS14385 or ompC

43. L-aspartate transport via diffusion (extracellular to periplasm) (ASPtex)
   L-Aspartate [extracellular space] ⇌ L-Aspartate [periplasm]
   Genes: ompC or ompC or M495_RS14385 or ompC

44. Beta-alanine transport via diffusion (extracellular to periplasm) (BALAtex)
   Beta-Alanine [extracellular space] ⇌ Beta-Alanine [periplasm]
   Genes: ompC or ompC or M495_RS14385 or ompC

45. Butanesulfonate transport via diffusion (extracellular to periplasm) (BUTSO3tex)
   Butanesulfonate [extracellular space] ⇌ Butanesulfonate [periplasm]
   Genes: M495_RS00145 or M495_RS02695 or ompC or ompC or M495_RS14385 or ompC

46. Butyrate transport via diffusion (extracellular to periplasm) (BUTtex)
   Butyrate (n-C4:0) [extracellular space] ⇌ Butyrate (n-C4:0) [periplasm]
   Genes: M495_RS00145 or M495_RS02695 or ompC or ompC or M495_RS14385 or ompC

47. Calcium (Ca+2) transport via diffusion (extracellular to periplasm) (CA2tex), EC 3.6.3.8
   Calcium [extracellular space] ⇌ Calcium [periplasm]
   Genes: M495_RS00145 or M495_RS02695 or ompC or ompC or M495_RS14385 or ompC

48. Cadmium (Cd+2) transport via diffusion (extracellular to periplasm) (CD2tex)
   Cadmium [extracellular space] ⇌ Cadmium [periplasm]
   Genes: M495_RS00145 or M495_RS02695 or ompC or ompC or M495_RS14385 or ompC

49. L-Cysteinylglycine transport via diffusion (extracellular to periplasm) (CGLYtex)
   Cys-Gly [extracellular space] ⇌ Cys-Gly [periplasm]
   Genes: ompC or ompC or M495_RS14385 or ompC

50. Choline transport via diffusion (extracellular to periplasm) (CHLtex)
   Choline [extracellular space] ⇌ Choline [periplasm]
   Genes: ompC or ompC or M495_RS14385 or ompC

51. Chitobiose transport via diffusion (extracellular to periplasm) (CHTBStex)
   N,N'-diacetylchitobiose [extracellular space] ⇌ N,N'-diacetylchitobiose [periplasm]
   Genes: ompC or ompC or M495_RS14385 or ompC

52. Citrate transport via diffusion (extracellular to periplasm) (CITtex)
   Citrate [extracellular space] ⇌ Citrate [periplasm]
   Genes: ompC or ompC or M495_RS14385 or ompC

53. Cellobiose transport transport via diffusion extracellular to periplasm (CLBtex)
   Cellobiose [extracellular space] ⇌ Cellobiose [periplasm]
   Genes: mak or ompC or ompC or M495_RS10995 or M495_RS14385 or ompC

54. Cellobiose transport via permease (CLBtpp)
   Cellobiose [periplasm] → Cellobiose [cytosol]

55. Chloride (Cl-1) transport via diffusion (extracellular to periplasm) (CLtex)
   Chloride [extracellular space] ⇌ Chloride [periplasm]
   Genes: M495_RS00145 or M495_RS02695 or ompC or ompC or M495_RS14385 or ompC

56. CMP transport via diffusion (extracellular to periplasm) (CMPtex)
   CMP [extracellular space] ⇌ CMP [periplasm]
   Genes: ompC or ompC or M495_RS14385 or ompC

57. Chloramphenicol transport via diffusion (extracellular to periplasm) (CMtex)
   Chloramphenicol [extracellular space] ⇌ Chloramphenicol [periplasm]
   Genes: ompC or ompC or M495_RS14385 or ompC

58. CO2 transport via diffusion (extracellular to periplasm) (CO2tex)
   CO2 [extracellular space] ⇌ CO2 [periplasm]
   Genes: M495_RS00145 or M495_RS02695 or ompC or ompC or M495_RS14385 or ompC

59. Cobalt (Co+2) transport via diffusion (extracellular to periplasm) (COBALT2tex)
   Co2+ [extracellular space] ⇌ Co2+ [periplasm]
   Genes: M495_RS00145 or M495_RS02695 or ompC or ompC or M495_RS14385 or ompC

60. L-carnitine transport via diffusion (extracellular to periplasm) (CRNtex)
   L-Carnitine [extracellular space] ⇌ L-Carnitine [periplasm]
   Genes: ompC or ompC or M495_RS14385 or ompC

61. Copper (Cu+2) transport via diffusion (extracellular to periplasm) (CU2tex)
   Cu2+ [extracellular space] ⇌ Cu2+ [periplasm]
   Genes: M495_RS00145 or M495_RS02695 or ompC or ompC or M495_RS14385 or ompC

62. Copper (Cu+1) transport via diffusion (extracellular to periplasm) (CUtex)
   Cu+ [extracellular space] ⇌ Cu+ [periplasm]
   Genes: M495_RS00145 or M495_RS02695 or ompC or ompC or M495_RS14385 or ompC

63. Cyanide transport via diffusion (extracellular to periplasm) (CYANtex)
   Hydrogen cyanide [extracellular space] ⇌ Hydrogen cyanide [periplasm]
   Genes: ompC or ompC or M495_RS14385 or ompC

64. Cyanate transport via diffusion (extracellular to periplasm) (CYNTtex)
   Cyanate [extracellular space] ⇌ Cyanate [periplasm]
   Genes: ompC or ompC or M495_RS14385 or ompC

65. D-cysteine transport via diffusion (extracellular to periplasm) (CYSDtex)
   D-Cysteine [extracellular space] ⇌ D-Cysteine [periplasm]
   Genes: ompC or ompC or M495_RS14385 or ompC

66. L-cysteine transport via diffusion (extracellular to periplasm) (CYStex)
   L-Cysteine [extracellular space] ⇌ L-Cysteine [periplasm]
   Genes: ompC or ompC or M495_RS14385 or ompC

67. Cytidine transport via diffusion (extracellular to periplasm) (CYTDtex)
   Cytidine [extracellular space] ⇌ Cytidine [periplasm]
   Genes: ompC or ompC or M495_RS14385 or ompC

68. D-Alanine transport via diffusion (extracellular to periplasm) (DALAtex)
   D-Alanine [extracellular space] ⇌ D-Alanine [periplasm]
   Genes: ompC or ompC or M495_RS14385 or ompC

69. DAMP transport via diffusion (extracellular to periplasm) (DAMPtex)
   DAMP [extracellular space] ⇌ DAMP [periplasm]
   Genes: ompC or ompC or M495_RS14385 or ompC

70. 1,5-Diaminopentane transport via diffusion (extracellular to periplasm) (DAPtex)
   1,5-Diaminopentane [extracellular space] ⇌ 1,5-Diaminopentane [periplasm]
   Genes: ompC or ompC or M495_RS14385 or ompC

71. D-arabinose transport via diffusion (extracellular to periplasm) (DARBtex)
   D Arabinose [extracellular space] ⇌ D Arabinose [periplasm]
   Genes: mak or ompC or ompC or M495_RS10995 or M495_RS14385 or ompC

72. Decanoate transport via diffusion (extracellular to periplasm) (DCAtex)
   Decanoate (n-C10:0) [extracellular space] ⇌ Decanoate (n-C10:0) [periplasm]
   Genes: ompC or ompC or M495_RS14385 or ompC

73. DCMP transport via diffusion (extracellular to periplasm) (DCMPtex)
   DCMP [extracellular space] ⇌ DCMP [periplasm]
   Genes: ompC or ompC or M495_RS14385 or ompC

74. 2-dehydro-3-deoxy-D-gluconate transport via diffusion (extracellular to periplasm) (DDGLCNtex)
   2-Dehydro-3-deoxy-D-gluconate [extracellular space] ⇌ 2-Dehydro-3-deoxy-D-gluconate [periplasm]
   Genes: ompC or ompC or M495_RS14385 or ompC

75. DGMP transport via diffusion (extracellular to periplasm) (DGMPtex)
   DGMP [extracellular space] ⇌ DGMP [periplasm]
   Genes: ompC or ompC or M495_RS14385 or ompC

76. Deoxyguanosine transport via diffusion (extracellular to periplasm) (DGSNtex)
   Deoxyguanosine [extracellular space] ⇌ Deoxyguanosine [periplasm]
   Genes: ompC or ompC or M495_RS14385 or ompC

77. Dihydroxyacetone transport via diffusion (extracellular to periplasm) (DHAtex)
   Dihydroxyacetone [extracellular space] ⇌ Dihydroxyacetone [periplasm]
   Genes: ompC or ompC or M495_RS14385 or ompC

78. DIMP transport via diffusion (extracellular to periplasm) (DIMPtex)
   DIMP [extracellular space] ⇌ DIMP [periplasm]
   Genes: ompC or ompC or M495_RS14385 or ompC

79. Deoxyinosine transport via diffusion (extracellular to periplasm) (DINStex)
   Deoxyinosine [extracellular space] ⇌ Deoxyinosine [periplasm]
   Genes: ompC or ompC or M495_RS14385 or ompC

80. D-lactate transport via diffusion (extracellular to periplasm) (D_LACtex)
   D-Lactate [extracellular space] ⇌ D-Lactate [periplasm]
   Genes: ompC or ompC or M495_RS14385 or ompC

81. Dimethyl sulfoxide transport via diffusion (extracellular to periplasm) (DMSOtex)
   Dimethyl sulfoxide [extracellular space] ⇌ Dimethyl sulfoxide [periplasm]
   Genes: ompC or ompC or M495_RS14385 or ompC

82. Dimethyl sulfide transport via diffusion (extracellular to periplasm) (DMStex)
   Dimethyl sulfide [extracellular space] ⇌ Dimethyl sulfide [periplasm]
   Genes: ompC or ompC or M495_RS14385 or ompC

83. Dopamine transport via diffusion (extracellular to periplasm) (DOPAtex)
   Dopamine [extracellular space] ⇌ Dopamine [periplasm]
   Genes: ompC or ompC or M495_RS14385 or ompC

84. Doxorubicin transport via diffusion (extracellular to periplasm) (DOXRBCNtex)
   Doxorubicin [extracellular space] ⇌ Doxorubicin [periplasm]
   Genes: ompC or ompC or M495_RS14385 or ompC

85. Deoxyribose transport via diffusion extracellular to periplasm (DRIBtex)
   Deoxyribose [extracellular space] ⇌ Deoxyribose [periplasm]
   Genes: mak or ompC or M495_RS14385 or ompC

86. D-serine transport via diffusion (extracellular to periplasm) (DSERtex)
   D-Serine [extracellular space] ⇌ D-Serine [periplasm]
   Genes: ompC or ompC or M495_RS14385 or ompC

87. DTMP transport via diffusion (extracellular to periplasm) (DTMPtex)
   DTMP [extracellular space] ⇌ DTMP [periplasm]
   Genes: ompC or ompC or M495_RS14385 or ompC

88. DUMP transport via diffusion (extracellular to periplasm) (DUMPtex)
   DUMP [extracellular space] ⇌ DUMP [periplasm]
   Genes: ompC or ompC or M495_RS14385 or ompC

89. Ethanolamine transport via diffusion (extracellular) (ETHAtex)
   Ethanolamine [extracellular space] ⇌ Ethanolamine [periplasm]
   Genes: ompC or ompC or M495_RS14385 or ompC

90. Ethanesulfonate transport via diffusion (extracellular to periplasm) (ETHSO3tex)
   Ethanesulfonate [extracellular space] ⇌ Ethanesulfonate [periplasm]
   Genes: M495_RS00145 or M495_RS02695 or ompC or ompC or M495_RS14385 or ompC

91. Ethanol transport via diffusion (extracellular to periplasm) (ETOHtex)
   Ethanol [extracellular space] ⇌ Ethanol [periplasm]
   Genes: M495_RS00145 or M495_RS02695 or ompC or ompC or M495_RS14385 or ompC

92. Formaldehyde transport via diffusion (extracellular to periplasm) (FALDtex)
   Formaldehyde [extracellular space] ⇌ Formaldehyde [periplasm]
   Genes: ompC or ompC or M495_RS14385 or ompC

93. Iron (II) transport via diffusion (extracellular to periplasm) (FE2tex)
   Fe2+ [extracellular space] ⇌ Fe2+ [periplasm]
   Genes: M495_RS00145 or M495_RS02695 or ompC or ompC or M495_RS14385 or ompC

94. Iron (III) transport via diffusion (extracellular to periplasm) (FE3tex)
   Fe3+ [extracellular space] ⇌ Fe3+ [periplasm]
   Genes: M495_RS00145 or M495_RS02695 or ompC or ompC or M495_RS14385 or ompC

95. Formamide transport via diffusion extracellular to periplasm (FOAMtex)
   Formamide [extracellular space] ⇌ Formamide [periplasm]
   Genes: mak or ompC or M495_RS14385 or ompC

96. Formate transport via diffusion (extracellular to periplasm) (FORtex)
   Formate [extracellular space] ⇌ Formate [periplasm]
   Genes: M495_RS00145 or M495_RS02695 or ompC or ompC or M495_RS14385 or ompC

97. D-fructose transport via diffusion (extracellular to periplasm) (FRUtex)
   D-Fructose [extracellular space] ⇌ D-Fructose [periplasm]
   Genes: ompC or ompC or M495_RS14385 or ompC

98. D-fructuronate transport via diffusion (extracellular) (FRUURtex)
   D-Fructuronate [extracellular space] ⇌ D-Fructuronate [periplasm]
   Genes: ompC or ompC or M495_RS14385 or ompC

99. L-fucose transport via diffusion (extracellular to periplasm) (FUCtex)
   L-Fucose [extracellular space] ⇌ L-Fucose [periplasm]
   Genes: ompC or ompC or M495_RS14385 or ompC

100. Fumarate transport via diffusion (extracellular to periplasm) (FUMtex)
   Fumarate [extracellular space] ⇌ Fumarate [periplasm]
   Genes: ompC or ompC or M495_RS14385 or ompC

101. Fusidic acid transport via diffusion (extracellular to periplasm) (FUSAtex)
   Fusidic acid [extracellular space] ⇌ Fusidic acid [periplasm]
   Genes: ompC or ompC or M495_RS14385 or ompC

102. D-glucose 1-phosphate transport via diffusion (G1Ptex)
   D-Glucose 1-phosphate [extracellular space] ⇌ D-Glucose 1-phosphate [periplasm]
   Genes: ompC or ompC or M495_RS14385 or ompC

103. Glycero-3-phosphocholine transport via diffusion (extracellular to periplasm) (G3PCtex)
   Sn-Glycero-3-phosphocholine [extracellular space] ⇌ Sn-Glycero-3-phosphocholine [periplasm]
   Genes: ompC or ompC or M495_RS14385 or ompC

104. Glycero-3-phosphoethanolamine transport via diffusion (extracellular to periplasm) (G3PEtex)
   Sn-Glycero-3-phosphoethanolamine [extracellular space] ⇌ Sn-Glycero-3-phosphoethanolamine [periplasm]
   Genes: ompC or ompC or M495_RS14385 or ompC

105. Glycerophoglycerol transport via diffusion (extracellular to periplasm) (G3PGtex)
   Glycerophosphoglycerol [extracellular space] ⇌ Glycerophosphoglycerol [periplasm]
   Genes: ompC or ompC or M495_RS14385 or ompC

106. Glycero-3-phospho-1-inositol transport via diffusion (extracellular to periplasm) (G3PItex)
   Sn-Glycero-3-phospho-1-inositol [extracellular space] ⇌ Sn-Glycero-3-phospho-1-inositol [periplasm]
   Genes: ompC or ompC or M495_RS14385 or ompC

107. Glycerophosphserine transport via diffusion (extracellular to periplasm) (G3PStex)
   Glycerophosphoserine [extracellular space] ⇌ Glycerophosphoserine [periplasm]
   Genes: ompC or ompC or M495_RS14385 or ompC

108. D-galactose 1-phosphate transport via diffusion (extracellular to periplasm) (GAL1Ptex)
   Alpha-D-Galactose 1-phosphate [extracellular space] ⇌ Alpha-D-Galactose 1-phosphate [periplasm]
   Genes: ompC or ompC or M495_RS14385 or ompC

109. Beta D-galactose transport via diffusion (extracellular to periplasm) (GALBDtex)
   Beta D-Galactose [extracellular space] ⇌ Beta D-Galactose [periplasm]
   Genes: ompC or ompC or M495_RS14385 or ompC

110. L-galactonate transport via diffusion (extracellular to periplasm) (GALCTNLtex)
   L-Galactonate [extracellular space] ⇌ L-Galactonate [periplasm]
   Genes: ompC or ompC or M495_RS14385 or ompC

111. D-galactonate transport via diffusion (extracellular to periplasm) (GALCTNtex)
   D-Galactonate [extracellular space] ⇌ D-Galactonate [periplasm]
   Genes: ompC or ompC or M495_RS14385 or ompC

112. D-galactarte transport via diffusion (extracellular to periplasm) (GALCTtex)
   D-Galactarate [extracellular space] ⇌ D-Galactarate [periplasm]
   Genes: ompC or ompC or M495_RS14385 or ompC

113. D-galactose transport via diffusion (extracellular to periplasm) (GALtex)
   D-Galactose [extracellular space] ⇌ D-Galactose [periplasm]
   Genes: ompC or ompC or M495_RS14385 or ompC

114. Galactitol transport via diffusion (extracellular to periplasm) (GALTtex)
   Galactitol [extracellular space] ⇌ Galactitol [periplasm]
   Genes: ompC or ompC or M495_RS14385 or ompC

115. D-galacturonate transport via diffusion (extracellular to periplasm) (GALURtex)
   D-Galacturonate [extracellular space] ⇌ D-Galacturonate [periplasm]
   Genes: M495_RS00145 or M495_RS02695 or ompC or ompC or M495_RS14385 or ompC

116. D-glucosamine transport via diffusion (extracellular to periplasm) (GAMtex)
   D-Glucosamine [extracellular space] ⇌ D-Glucosamine [periplasm]
   Genes: ompC or ompC or M495_RS14385 or ompC

117. GDP transport via diffusion (extracellular to periplasm) (GDPtex)
   GDP [extracellular space] ⇌ GDP [periplasm]
   Genes: ompC or ompC or M495_RS14385 or ompC

118. D-gluconate transport via diffusion (extracellular to periplasm) (GLCNtex)
   D-Gluconate [extracellular space] ⇌ D-Gluconate [periplasm]
   Genes: ompC or ompC or M495_RS14385 or ompC

119. D-glucarate transport via diffusion (extracellular to periplasm) (GLCRtex)
   D-Glucarate [extracellular space] ⇌ D-Glucarate [periplasm]
   Genes: ompC or ompC or M495_RS14385 or ompC

120. Glucose transport via diffusion (extracellular to periplasm) (GLCtex)
   D-Glucose [extracellular space] ⇌ D-Glucose [periplasm]
   Genes: ompC or ompC or M495_RS14385 or ompC or M495_RS22070 or M495_RS00450

121. D-glucuronate 1-phosphate transport via diffusion (extracellular to periplasm) (GLCUR1Ptex)
   D-Glucuronate 1-phosphate [extracellular space] ⇌ D-Glucuronate 1-phosphate [periplasm]
   Genes: ompC or ompC or M495_RS14385 or ompC

122. D-glucuronat transport via diffusion (extracellular to periplasm) (GLCURtex)
   D-Glucuronate [extracellular space] ⇌ D-Glucuronate [periplasm]
   Genes: M495_RS00145 or M495_RS02695 or ompC or ompC or M495_RS14385 or ompC

123. L-glutamine transport via diffusion (extracellular to periplasm) (GLNtex)
   L-Glutamine [extracellular space] ⇌ L-Glutamine [periplasm]
   Genes: ompC or ompC or M495_RS14385 or ompC

124. L-glutamate transport via diffusion (extracellular to periplasm) (GLUtex)
   L-Glutamate [extracellular space] ⇌ L-Glutamate [periplasm]
   Genes: ompC or ompC or M495_RS14385 or ompC

125. Glyceraldehyde transport via diffusion (extracellular to periplasm) (GLYALDtex)
   D-Glyceraldehyde [extracellular space] ⇌ D-Glyceraldehyde [periplasm]
   Genes: ompC or ompC or M495_RS14385 or ompC

126. Glycine betaine transport via diffusion (extracellular to periplasm) (GLYBtex)
   Glycine betaine [extracellular space] ⇌ Glycine betaine [periplasm]
   Genes: ompC or ompC or M495_RS14385 or ompC

127. Glycerol-2-phosphate transport via diffusion (extracellular to periplasm) (GLYC2Ptex)
   Glycerol 2-phosphate [extracellular space] ⇌ Glycerol 2-phosphate [periplasm]
   Genes: ompC or ompC or M495_RS14385 or ompC